TBhypo3838_SEED_model (celawson87/reverseEcology): Exchange and demand reactions
Organism: an organism or community that the file does not name
37 reactions.

Boundary reactions, extracellular_0, both ways: met-L-ala-L; L-Valine; Ala-Leu; Gly-Cys; Phosphate; Gly-Tyr; Glycerol-3-phosphate; K+; Cys-Gly; ala-L-glu-L; gly-asp-L; Ala-His; Gly-Leu; ala-L-asp-L; Ala-Gln; L-Isoleucine; NH3; L-Leucine; Fe2+; Cl-; gly-glu-L; Gly-Gln; gly-asn-L; Sulfate; L-alanylglycine; Gly-Met; Xylose; Gly-Phe; Urea; ala-L-Thr-L; gly-pro-L; Mg; fe3; H2O; CO2; O2.
Boundary reactions, cytosol_0, both ways: Biomass.